HEME SYNTHESIS in an organism or community that the file does not name
Subsystem of iCHO2101 (LewisLabUCSD/iCHO3K), a genome-scale metabolic model of an organism or community that the file does not name. It holds 15 reactions and 8 genes.

reaction | equation | compartment | EC | gene rule | PMID
PPBNGS: porphobilinogen synthase | 2 5-Amino-4-oxopentanoate => proton + 2 H2O + Porphobilinogen | cytosol | 4.2.1.24 | 100752314 | -
HMBS: hydroxymethylbilane synthase | H2O + 4 Porphobilinogen => 4 Ammonium + Hydroxymethylbilane | cytosol | 2.5.1.61, 4.3.1.8 | 100757819 | -
UPP3S: uroporphyrinogen-III synthase | Hydroxymethylbilane => H2O + Uroporphyrinogen III | cytosol | 4.2.1.75 | 100757472 | -
UPPDC1: uroporphyrinogen decarboxylase (uroporphyrinogen III) | 4 proton + Uroporphyrinogen III => 4 CO2 + Coproporphyrinogen III | cytosol | 4.1.1.37 | 100753284 | -
CPPPGO: coproporphyrinogen oxidase (O2 required) | O2 + 2 proton + Coproporphyrinogen III => 2 H2O + 2 CO2 + Protoporphyrinogen IX | cytosol | 1.3.3.3 | 100772187 | -
PPPG9tm: protoporphyrinogen IX mitochondrial transport | Protoporphyrinogen IX [cytosol] <=> Protoporphyrinogen IX [mitochondrion] | several | - | - | -
PPPGOm: protoporphyrinogen oxidase, mitochondrial | 3 O2 + 2 Protoporphyrinogen IX => 6 H2O + 2 Protoporphyrin | mitochondrion | 1.3.3.4 | 100767777 | -
FCLTm: Ferrochelatase, mitochondrial | Protoporphyrin + Fe2+ => 2 proton + Protoheme | mitochondrion | 4.99.1.1 | 100764152 | -
GAUGE-R03222 | 3 O2 + Protoporphyrinogen IX <=> 3 Hydrogen peroxide + Protoporphyrin | cytosol | - | 100767777 | -
GAUGE-R06895 | 2 S-Adenosyl-L-methionine + Coproporphyrinogen III <=> 2 CO2 + 2 L-methionine + 2 2-deoxyadenosine + Protoporphyrinogen IX | cytosol | - | - | -
GapFill-R03166 | Hydroxymethylbilane <=> H2O + UroporphyrinogenI | cytosol | - | - | -
GapFill-R04972 | UroporphyrinogenI <=> 4 CO2 + coproporphyrinogen I(4-) | cytosol | - | 100753284 | -
RE3051C: RE3051 | coproporphyrinogen I(4-) <=> 6 proton + Coproporphyrin I | cytosol | - | - | -
FE3R2e: Fe(III) reduction (ascorbate) | L-ascorbate + 2 Fe3+ => 2 proton + 2 Fe2+ + dehydroascorbic acid | extracellular space | - | 100767807 | -
5AOPtm: 5-Aminolevulinate mitochondrial transport | 5-Amino-4-oxopentanoate [cytosol] <=> 5-Amino-4-oxopentanoate [mitochondrion] | several | - | - | -